Pathway: Fatty acid degradation - Staphylococcus aureus subsp. aureus ST228/18412 (MRSA)
KEGG pathway sauv00071
Organism: Staphylococcus aureus subsp. aureus ST228/18412 (MRSA) (Prokaryotes > Bacteria > Bacilli > Staphylococcus)
Derived from the reference map by orthology, which does not show that the pathway is active here.
Class: Metabolism > Lipid metabolism

[Reactions]
- (S)-3-Hydroxyhexadecanoyl-CoA <=> 3-Oxopalmitoyl-CoA. (S)-3-Hydroxyhexadecanoyl-CoA + NAD+ <=> 3-Oxopalmitoyl-CoA + NADH + H+ (R04737, EC 1.1.1.35). Catalysed by 3-hydroxyacyl-CoA dehydrogenase: SAI7S6_1001770.
- 3-Oxopalmitoyl-CoA <=> Tetradecanoyl-CoA + Acetyl-CoA. Tetradecanoyl-CoA + Acetyl-CoA <=> CoA + 3-Oxopalmitoyl-CoA (R03991, EC 2.3.1.16). Catalysed by acetyl-CoA acyltransferase: SAI7S6_1001760.
- (S)-3-Hydroxytetradecanoyl-CoA <=> 3-Oxotetradecanoyl-CoA. (S)-3-Hydroxytetradecanoyl-CoA + NAD+ <=> 3-Oxotetradecanoyl-CoA + NADH (R04739, EC 1.1.1.35). Catalysed by 3-hydroxyacyl-CoA dehydrogenase: SAI7S6_1001770.
- 3-Oxotetradecanoyl-CoA <=> Lauroyl-CoA + Acetyl-CoA. Lauroyl-CoA + Acetyl-CoA <=> CoA + 3-Oxotetradecanoyl-CoA (R03858, EC 2.3.1.16). Catalysed by acetyl-CoA acyltransferase: SAI7S6_1001760.
- (S)-3-Hydroxydodecanoyl-CoA <=> 3-Oxododecanoyl-CoA. (S)-3-Hydroxydodecanoyl-CoA + NAD+ <=> 3-Oxododecanoyl-CoA + NADH + H+ (R04741, EC 1.1.1.35). Catalysed by 3-hydroxyacyl-CoA dehydrogenase: SAI7S6_1001770.
- 3-Oxododecanoyl-CoA <=> Decanoyl-CoA + Acetyl-CoA. Decanoyl-CoA + Acetyl-CoA <=> CoA + 3-Oxododecanoyl-CoA (R04742, EC 2.3.1.16). Catalysed by acetyl-CoA acyltransferase: SAI7S6_1001760.
- (S)-Hydroxydecanoyl-CoA <=> 3-Oxodecanoyl-CoA. (S)-Hydroxydecanoyl-CoA + NAD+ <=> 3-Oxodecanoyl-CoA + NADH + H+ (R04743, EC 1.1.1.35). Catalysed by 3-hydroxyacyl-CoA dehydrogenase: SAI7S6_1001770.
- 3-Oxodecanoyl-CoA <=> Octanoyl-CoA + Acetyl-CoA. Octanoyl-CoA + Acetyl-CoA <=> CoA + 3-Oxodecanoyl-CoA (R03778, EC 2.3.1.16). Catalysed by acetyl-CoA acyltransferase: SAI7S6_1001760.
- (S)-3-Hydroxyoctanoyl-CoA <=> 3-Oxooctanoyl-CoA. (S)-3-Hydroxyoctanoyl-CoA + NAD+ <=> 3-Oxooctanoyl-CoA + NADH + H+ (R04745, EC 1.1.1.35). Catalysed by 3-hydroxyacyl-CoA dehydrogenase: SAI7S6_1001770.
- 3-Oxooctanoyl-CoA <=> Hexanoyl-CoA + Acetyl-CoA. Hexanoyl-CoA + Acetyl-CoA <=> CoA + 3-Oxooctanoyl-CoA (R04747, EC 2.3.1.16). Catalysed by acetyl-CoA acyltransferase: SAI7S6_1001760.
- (S)-Hydroxyhexanoyl-CoA <=> 3-Oxohexanoyl-CoA. (S)-Hydroxyhexanoyl-CoA + NAD+ <=> 3-Oxohexanoyl-CoA + NADH + H+ (R04748, EC 1.1.1.35). Catalysed by 3-hydroxyacyl-CoA dehydrogenase: SAI7S6_1001770.
- 3-Oxohexanoyl-CoA <=> Butanoyl-CoA + Acetyl-CoA. Acetyl-CoA + Butanoyl-CoA <=> CoA + 3-Oxohexanoyl-CoA (R01177, EC 2.3.1.16, 2.3.1.9). Catalysed by acetyl-CoA C-acetyltransferase: SAI7S6_1002720, SAI7S6_1004460; acetyl-CoA acyltransferase: SAI7S6_1001760.
- (S)-3-Hydroxybutanoyl-CoA <=> Acetoacetyl-CoA. (S)-3-Hydroxybutanoyl-CoA + NAD+ <=> Acetoacetyl-CoA + NADH + H+ (R01975, EC 1.1.1.35). Catalysed by 3-hydroxyacyl-CoA dehydrogenase: SAI7S6_1001770.
- Acetoacetyl-CoA <=> Acetyl-CoA. 2 Acetyl-CoA <=> CoA + Acetoacetyl-CoA (R00238, EC 2.3.1.16, 2.3.1.9). Catalysed by acetyl-CoA C-acetyltransferase: SAI7S6_1002720, SAI7S6_1004460; acetyl-CoA acyltransferase: SAI7S6_1001760.
- Hexadecanoic acid <=> Palmitoyl-CoA. ATP + Hexadecanoic acid + CoA <=> AMP + Palmitoyl-CoA + Diphosphate (R01280, EC 6.2.1.3). Catalysed by long-chain-fatty-acid---CoA ligase: SAI7S6_1001790.
- Glutaryl-CoA => Crotonoyl-CoA. Glutaryl-CoA + FAD <=> FADH2 + Crotonoyl-CoA + CO2 (R02487, EC 1.3.8.6). Catalysed by glutaryl-CoA dehydrogenase: SAI7S6_1001780.
- Primary alcohol <=> Aldehyde. Primary alcohol + NAD+ <=> Aldehyde + NADH + H+ (R00623, EC 1.1.1.1). Catalysed by acetaldehyde dehydrogenase / alcohol dehydrogenase: adhE (SAI7S6_1001030); alcohol dehydrogenase, propanol-preferring: adh (SAI7S6_1004680).
- Aldehyde <=> Fatty acid. Aldehyde + NAD+ + H2O <=> Fatty acid + NADH + H+ (R00631, EC 1.2.1.3). Catalysed by aldehyde dehydrogenase (NAD+): SAI7S6_1001200, SAI7S6_1015640.

[Modules complete in this genome]
- beta-Oxidation, acyl-CoA synthesis (M00086)
